AGORA2 Escherichia albertii TW07627: genome-scale metabolic model of Escherichia albertii TW07627 (version 2.01)
AGORA2 reconstructs the metabolism of human-associated microbes: drafts from KBase/ModelSEED refined with the DEMETER pipeline (Heinken et al. 2023, PMID 36658342).

The model has 1970 reactions, 1580 metabolites and 993 genes. Metabolites by compartment: cytosol 1174, extracellular space 203, periplasm 203.

Subsystems (reactions, genes):
- Transport, periplasmatic: 425, 0
- Exchange/demand reaction: 219, 104
- Glycerophospholipid metabolism: 191, 27
- Fatty acid synthesis: 136, 17
- Nucleotide interconversion: 84, 53
- Cell wall biosynthesis: 36, 23
- Arginine and proline metabolism: 34, 36
- Reactions with no subsystem: 34, 17
- Glycolysis/gluconeogenesis: 32, 46
- Folate metabolism: 31, 26
- Valine, leucine, and isoleucine metabolism: 30, 32
- Lipopolysaccharide biosynthesis: 30, 26
- Pentose phosphate pathway: 28, 24
- Ubiquinone and other terpenoid-quinone biosynthesis: 26, 24
- Pyruvate metabolism: 26, 41
- Citric acid cycle: 25, 47
- Methionine and cysteine metabolism: 24, 27
- Pyrimidine synthesis: 24, 18
- Pentose and glucuronate interconversions: 23, 27
- Starch and sucrose metabolism: 21, 18
- Biotin metabolism: 19, 12
- Glycine, serine, alanine, and threonine metabolism: 19, 32
- Vitamin B12 metabolism: 18, 17
- Peptide metabolism: 18, 9
- NAD metabolism: 18, 22
- Glyoxylate and dicarboxylate metabolism: 18, 22
- Propanoate metabolism: 17, 29
- Aminosugar metabolism: 17, 18
- Pyrimidine catabolism: 17, 14
- Fructose and mannose metabolism: 17, 18
- Vitamin B6 metabolism: 15, 19
- Tryptophan metabolism: 14, 15
- Thiamine metabolism: 14, 14
- Vitamin B2 metabolism: 14, 16
- Terpenoid backbone biosynthesis: 14, 8
- CoA synthesis: 13, 11
- Drug metabolism: 13, 2
- Purine synthesis: 13, 13
- Histidine metabolism: 13, 10
- Phenylalanine metabolism: 13, 23
- Purine catabolism: 12, 14
- Glutamate metabolism: 12, 18
- Fatty acid oxidation: 12, 10
- Alanine and aspartate metabolism: 12, 19
- Lysine metabolism: 10, 13
- Butanoate metabolism: 10, 15
- Glutathione metabolism: 9, 15
- Heme synthesis: 9, 9
- Galactose metabolism: 9, 10
- Tyrosine metabolism: 7, 16
- Urea cycle: 7, 13
- Sulfur metabolism: 7, 10
- Unassigned: 5, 5
- Ascorbate and aldarate metabolism: 4, 4
- Nucleotide salvage pathway: 4, 4
- Others: 4, 4
- Cholesterol metabolism: 4, 3
- Bile acid metabolism: 3, 1
- Tetrahydrobiopterin metabolism: 3, 2
- Inositol phosphate metabolism: 3, 1
- ROS detoxification: 3, 5
- Aminobenzoate degradation: 2, 2
- Beta-alanine metabolism: 2, 4
- Biosynthesis of siderophore group nonribosomal peptides: 2, 2
- Methane metabolism: 2, 1
- Nucleotide sugar metabolism: 2, 2
- tRNA Charging: 2, 2
- Miscellaneous: 2, 2
- Squalene and cholesterol synthesis: 2, 2
- Nitrogen metabolism: 2, 1
- CoA catabolism: 2, 3
- Heparan sulfate degradation: 1, 1
- Oxidative phosphorylation: 1, 1
- Vitamin A metabolism: 1, 6
- Lipoate metabolism: 1, 2
- Carbon fixation in photosynthetic organisms: 1, 1
- Selenoamino acid metabolism: 1, 1
- Naphthalene degradation: 1, 4
- Bile acid synthesis: 1, 6

Biomass reaction biomass340: 0.0030965 10-Formyltetrahydrofolate + 0.0030965 2-Demethylmenaquinone 8 + 0.0030965 5-Methyltetrahydrofolate + 0.0030965 acyl carrier protein + 0.025011 Peptidoglycan polymer (n subunits) + 0.0030965 Adenosylcobalamin + 0.42793 L-alanine + 0.0030965 S-Adenosyl-L-methionine + 0.2467 L-arginine + 0.20083 L-asparagine + 0.20083 L-aspartate + 40.1102 ATP + 0.0030965 calcium(2+) + 0.0030965 Chloride + 0.010648 cardiolipin (tetraoctadecanoyl, n-C18:0) + 0.010648 cardiolipin (14-methyl-hexadecanoyl, anteiso-C17) + 0.010648 cardiolipin (15-methyl-hexadecanoyl, iso-C17) + 0.0030965 Coenzyme A + 0.0030965 Co2+ + 0.025011 core oligosaccharide lipid A + 0.084104 CTP + 0.0030965 Cu2+ + 0.076146 L-cysteine + 0.01622 dATP + 0.015822 dCTP + 0.015822 dGTP + DNA replication + 0.02504 dTDP-L-rhamnose + 0.01622 dTTP + 0.0030965 Flavin adenine dinucleotide oxidized + 0.0030965 Fe2+ + 0.0030965 Fe3+ + 0.21909 L-glutamine + 0.21909 L-glutamate + 0.50987 Glycine + 0.0030965 Reduced glutathione + 0.13541 GTP + 35.5403 Water + 0.079264 L-histidine + 0.2418 L-isoleucine + 0.0030965 potassium + 0.02504 KDO(2)-lipid IV(A) with laurate + 0.37539 L-leucine + 0.28544 L-lysine + 0.1278 L-methionine + 0.0030965 magnesium + 0.0030965 Mn2+ + 0.0030965 Menaquinone 8 + 0.0030965 Nicotinamide adenine dinucleotide + 0.0030965 Nicotinamide adenine dinucleotide phosphate + 0.010648 phosphatidylethanolamine (dioctadecanoyl, n-C18:0) + 0.010648 Phosphatidylethanolamine (14-methyl-hexadecanoyl, anteiso-C17) + 0.010648 Phosphatidylethanolamine (15-methyl-hexadecanoyl, iso-C17) + 0.010648 Phosphatidylglycerol (dioctadecanoyl, n-C18:0) + 0.010648 Phosphatidylglycerol (14-methyl-hexadecanoyl, anteiso-C17) + 0.010648 Phosphatidylglycerol (15-methyl-hexadecanoyl, iso-C17) + 0.15452 L-phenylalanine + 0.0030965 Protoheme + 0.18435 L-proline + Protein biosynthesis + 0.0030965 Putrescine + 0.0030965 Pyridoxal 5-phosphate + 0.0030965 Ubiquinone-8 + 0.0030965 Riboflavin + RNA transcription + 0.17946 L-serine + 0.0030965 Siroheme + 0.0030965 sulfate + 0.0030965 Spermidine + 0.0030965 5,6,7,8-Tetrahydrofolate + 0.0030965 Thiamine diphosphate + 0.21107 L-threonine + 0.047202 L-tryptophan + 0.12068 L-tyrosine + 0.025011 Undecaprenyl diphosphate + 0.090832 UTP + 0.35223 L-valine + 0.0030965 Zinc => 0.025011 Peptidoglycan polymer (n-1 subunits) + 40 ADP + 0.0030965 apoprotein + Produced biomass + 0.0030965 Cobinamide + 0.0030965 5,6-Dimethylbenzimidazole + 40 proton + 39.9969 hydrogenphosphate + 0.4846 Diphosphate